A KEGG organism pathway
Organism: Fusarium oxysporum (Eukaryotes > Fungi > Ascomycetes > Sordariomycetes) (part 4 of 10)
Derived from the reference map by orthology, which does not show that the pathway is active here.

Reaction sequence 60
2. Hercynine <=> S-(Hercyn-2-yl)-L-cysteine S-oxide. Hercynine + L-Cysteine + Oxygen <=> S-(Hercyn-2-yl)-L-cysteine S-oxide + H2O (R11014, EC 1.21.3.10). Catalysed by L-histidine Nalpha-methyltransferase / hercynylcysteine S-oxide synthase: FOXG_20012.
3. S-(Hercyn-2-yl)-L-cysteine S-oxide <=> Ergothioneine. S-(Hercyn-2-yl)-L-cysteine S-oxide + Reduced acceptor <=> Ergothioneine + Pyruvate + Ammonia + Acceptor (R11023, EC 4.4.1.36). Catalysed by hercynylcysteine S-oxide lyase: FOXG_10426.

Reaction sequence 61
1. D-Mannose <=> D-Mannose 6-phosphate. ATP + D-Mannose <=> ADP + D-Mannose 6-phosphate (R01326, EC 2.7.1.1). Catalysed by hexokinase: FOXG_00556, FOXG_02600, FOXG_03031, FOXG_03194, FOXG_12010.
2. D-Mannose 6-phosphate <=> D-Mannose 1-phosphate (R01818, EC 5.4.2.8). Catalysed by phosphomannomutase: FOXG_01689.
3. D-Mannose 1-phosphate <=> GDP-mannose. GTP + D-Mannose 1-phosphate <=> Diphosphate + GDP-mannose (R00885, EC 2.7.7.13). Catalysed by mannose-1-phosphate guanylyltransferase: FOXG_03030, FOXG_06420.

Reaction sequence 62
1. L-Arginine <=> L-Ornithine. L-Arginine + H2O <=> L-Ornithine + Urea (R00551, EC 3.5.3.1). Catalysed by arginase: FOXG_11179, FOXG_12915, FOXG_13768, FOXG_16491.
2. L-Ornithine <=> Putrescine. L-Ornithine <=> Putrescine + CO2 (R00670, EC 4.1.1.17). Catalysed by ornithine decarboxylase: FOXG_07603, FOXG_14710.

Reaction sequence 63
1. L-Glutamate <=> gamma-L-Glutamyl-L-cysteine. ATP + L-Glutamate + L-Cysteine <=> ADP + Orthophosphate + gamma-L-Glutamyl-L-cysteine (R00894, EC 6.3.2.2). Catalysed by glutamate---cysteine ligase catalytic subunit: FOXG_05341; glutamate---cysteine ligase regulatory subunit: FOXG_05369.
2. gamma-L-Glutamyl-L-cysteine <=> Glutathione. ATP + gamma-L-Glutamyl-L-cysteine + Glycine <=> ADP + Orthophosphate + Glutathione (R00497, EC 6.3.2.3). Catalysed by glutathione synthase: FOXG_02149.

Reaction sequence 64
1. Sphingosine <=> Sphingosine 1-phosphate. Sphingosine + ATP <=> Sphingosine 1-phosphate + ADP (R01926, EC 2.7.1.91). Catalysed by sphingosine kinase: FOXG_10270.
2. Sphingosine 1-phosphate <=> Ethanolamine phosphate. Sphingosine 1-phosphate <=> Ethanolamine phosphate + Hexadecenal (R06516, EC 4.1.2.27). Catalysed by sphinganine-1-phosphate aldolase: FOXG_13821.

Reaction sequence 65
1. Starch <=> D-Glucose 1-phosphate. Starch + Orthophosphate <=> Amylose + D-Glucose 1-phosphate (R02111, EC 2.4.1.1). Catalysed by glycogen phosphorylase: FOXG_19221; glycogen debranching enzyme: FOXG_08364.
2. D-Glucose 1-phosphate <=> D-Glucose 6-phosphate (R08639, EC 5.4.2.2). Catalysed by phosphoglucomutase: FOXG_00670.

Reaction sequence 66
1. Octanoyl-[acp] <=> [Glycine cleavage system H]-N6-octanoyl-L-lysine. Octanoyl-[acp] + Glycine cleavage system H <=> [Glycine cleavage system H]-N6-octanoyl-L-lysine + Acyl-carrier protein (R12428, EC 2.3.1.181). Catalysed by lipoyl(octanoyl) transferase 2: FOXG_18478.
2. [Glycine cleavage system H]-N6-octanoyl-L-lysine <=> Dihydrolipoylprotein. [Glycine cleavage system H]-N6-octanoyl-L-lysine + [Fe-S] cluster scaffold protein carrying a [4Fe-4S]2+ cluster + 2 S-Adenosyl-L-methionine + 2 Reduced [2Fe-2S] ferredoxin + 8 H+ <=> Dihydrolipoylprotein + [Fe-S] cluster scaffold protein + 2 Hydrogen sulfide + 4 Fe2+ + 2 L-Methionine + 2 5'-Deoxyadenosine + 2 Oxidized [2Fe-2S] ferredoxin (R12424, EC 2.8.1.8). Catalysed by lipoyl synthase: FOXG_06134.

Reaction sequence 67
1. UDP-glucose <=> UDP-glucuronate. UDP-glucose + H2O + 2 NAD+ <=> UDP-glucuronate + 2 NADH + 2 H+ (R00286, EC 1.1.1.22). Catalysed by UDPglucose 6-dehydrogenase: FOXG_11398.
2. UDP-glucuronate <=> UDP-D-galacturonate (R01385, EC 5.1.3.6). Catalysed by UDP-glucuronate 4-epimerase: FOXG_18700.

Reaction sequence 68 (genes listed for only part of it)
1. Acyl-CoA + Acetyl-CoA => 3-Oxoacyl-CoA. Reaction R00391. No gene is listed for this step.
2. 3-Oxoacyl-CoA => (3S)-3-Hydroxyacyl-CoA. (3S)-3-Hydroxyacyl-CoA + NAD+ <=> 3-Oxoacyl-CoA + NADH + H+ (R01778, EC 1.1.1.35). Catalysed by 3-hydroxyacyl-CoA dehydrogenase: FOXG_15310.
3. (3S)-3-Hydroxyacyl-CoA => trans-2,3-Dehydroacyl-CoA. (3S)-3-Hydroxyacyl-CoA <=> trans-2,3-Dehydroacyl-CoA + H2O (R02685, EC 4.2.1.17). Catalysed by enoyl-CoA hydratase: FOXG_01408, FOXG_02126, FOXG_13406.
4. trans-2,3-Dehydroacyl-CoA => Acyl-CoA. Acyl-CoA + NADP+ <=> trans-2,3-Dehydroacyl-CoA + NADPH + H+ (R07162, EC 1.3.1.38). Catalysed by mitochondrial enoyl-[acyl-carrier protein] reductase / trans-2-enoyl-CoA reductase: FOXG_03323, FOXG_10934.
5. From the substrate of step 1: Butanoyl-CoA + Acetyl-CoA <=> 3-Oxohexanoyl-CoA. Reaction R01177 (FOXG_05921, FOXG_08599, FOXG_16673, FOXG_16735, FOXG_02954, FOXG_04827, FOXG_06200, FOXG_11385, FOXG_13516), as in step 24 of reaction sequence 2.
6. 3-Oxohexanoyl-CoA <=> (S)-Hydroxyhexanoyl-CoA. Reaction R04748 (FOXG_15310), as in step 23 of reaction sequence 2.
7. (S)-Hydroxyhexanoyl-CoA <=> trans-Hex-2-enoyl-CoA. Reaction R04749 (FOXG_01408, FOXG_02126, FOXG_13406), as in step 22 of reaction sequence 2.
8. trans-Hex-2-enoyl-CoA <=> Hexanoyl-CoA. trans-Hex-2-enoyl-CoA + NADPH + H+ <=> Hexanoyl-CoA + NADP+ (R06985, EC 1.3.1.38). Catalysed by mitochondrial enoyl-[acyl-carrier protein] reductase / trans-2-enoyl-CoA reductase: FOXG_03323, FOXG_10934.
9. Hexanoyl-CoA + Acetyl-CoA <=> 3-Oxooctanoyl-CoA. Reaction R04747 (FOXG_02954, FOXG_04827, FOXG_06200, FOXG_11385, FOXG_13516), as in step 20 of reaction sequence 2.
10. 3-Oxooctanoyl-CoA <=> (S)-3-Hydroxyoctanoyl-CoA. Reaction R04745 (FOXG_15310), as in step 19 of reaction sequence 2.
11. (S)-3-Hydroxyoctanoyl-CoA <=> trans-Oct-2-enoyl-CoA. Reaction R04746 (FOXG_01408, FOXG_02126, FOXG_13406), as in step 18 of reaction sequence 2.
12. trans-Oct-2-enoyl-CoA <=> Octanoyl-CoA. Octanoyl-CoA + NADP+ <=> trans-Oct-2-enoyl-CoA + NADPH + H+ (R03776, EC 1.3.1.38). Catalysed by mitochondrial enoyl-[acyl-carrier protein] reductase / trans-2-enoyl-CoA reductase: FOXG_03323, FOXG_10934.
13. Octanoyl-CoA + Acetyl-CoA <=> 3-Oxodecanoyl-CoA. Reaction R03778 (FOXG_02954, FOXG_04827, FOXG_06200, FOXG_11385, FOXG_13516), as in step 16 of reaction sequence 2.
14. 3-Oxodecanoyl-CoA <=> (S)-Hydroxydecanoyl-CoA. Reaction R04743 (FOXG_15310), as in step 15 of reaction sequence 2.
15. (S)-Hydroxydecanoyl-CoA <=> trans-Dec-2-enoyl-CoA. Reaction R04744 (FOXG_01408, FOXG_02126, FOXG_13406), as in step 14 of reaction sequence 2.
16. trans-Dec-2-enoyl-CoA <=> Decanoyl-CoA. Decanoyl-CoA + NADP+ <=> trans-Dec-2-enoyl-CoA + NADPH + H+ (R04753, EC 1.3.1.38). Catalysed by mitochondrial enoyl-[acyl-carrier protein] reductase / trans-2-enoyl-CoA reductase: FOXG_03323, FOXG_10934.
17. Decanoyl-CoA + Acetyl-CoA <=> 3-Oxododecanoyl-CoA. Reaction R04742 (FOXG_02954, FOXG_04827, FOXG_06200, FOXG_11385, FOXG_13516), as in step 12 of reaction sequence 2.
18. 3-Oxododecanoyl-CoA <=> (S)-3-Hydroxydodecanoyl-CoA. Reaction R04741 (FOXG_15310), as in step 11 of reaction sequence 2.
19. (S)-3-Hydroxydodecanoyl-CoA <=> 2-trans-Dodecenoyl-CoA. Reaction R04170 (FOXG_01408, FOXG_02126, FOXG_13406), as in step 10 of reaction sequence 2.
20. 2-trans-Dodecenoyl-CoA <=> Lauroyl-CoA. Lauroyl-CoA + NADP+ <=> 2-trans-Dodecenoyl-CoA + NADPH + H+ (R03856, EC 1.3.1.38). Catalysed by mitochondrial enoyl-[acyl-carrier protein] reductase / trans-2-enoyl-CoA reductase: FOXG_03323, FOXG_10934.
21. Lauroyl-CoA + Acetyl-CoA <=> 3-Oxotetradecanoyl-CoA. Reaction R03858 (FOXG_02954, FOXG_04827, FOXG_06200, FOXG_11385, FOXG_13516), as in step 8 of reaction sequence 2.
22. 3-Oxotetradecanoyl-CoA <=> (S)-3-Hydroxytetradecanoyl-CoA. Reaction R04739 (FOXG_15310), as in step 7 of reaction sequence 2.
23. (S)-3-Hydroxytetradecanoyl-CoA <=> trans-Tetradec-2-enoyl-CoA. Reaction R04740 (FOXG_01408, FOXG_02126, FOXG_13406), as in step 6 of reaction sequence 2.
24. trans-Tetradec-2-enoyl-CoA <=> Tetradecanoyl-CoA. Tetradecanoyl-CoA + NADP+ <=> trans-Tetradec-2-enoyl-CoA + NADPH + H+ (R03989, EC 1.3.1.38). Catalysed by mitochondrial enoyl-[acyl-carrier protein] reductase / trans-2-enoyl-CoA reductase: FOXG_03323, FOXG_10934.
25. Tetradecanoyl-CoA + Acetyl-CoA <=> 3-Oxopalmitoyl-CoA. Reaction R03991 (FOXG_02954, FOXG_04827, FOXG_06200, FOXG_11385, FOXG_13516), as in step 4 of reaction sequence 2.
26. 3-Oxopalmitoyl-CoA <=> (S)-3-Hydroxyhexadecanoyl-CoA. Reaction R04737 (FOXG_15310), as in step 3 of reaction sequence 2.
27. (S)-3-Hydroxyhexadecanoyl-CoA <=> trans-Hexadec-2-enoyl-CoA. Reaction R04738 (FOXG_01408, FOXG_02126, FOXG_13406), as in step 2 of reaction sequence 2.
28. trans-Hexadec-2-enoyl-CoA <=> Palmitoyl-CoA. Palmitoyl-CoA + NADP+ <=> trans-Hexadec-2-enoyl-CoA + NADPH + H+ (R01278, EC 1.3.1.38). Catalysed by mitochondrial enoyl-[acyl-carrier protein] reductase / trans-2-enoyl-CoA reductase: FOXG_03323, FOXG_10934.

Reaction sequence 69
1. trans,trans-Farnesyl diphosphate <=> Presqualene diphosphate. 2 trans,trans-Farnesyl diphosphate <=> Diphosphate + Presqualene diphosphate (R00702, EC 2.5.1.21). Catalysed by farnesyl-diphosphate farnesyltransferase: FOXG_06061.
2. Presqualene diphosphate <=> Squalene. Presqualene diphosphate + NADPH + H+ <=> Diphosphate + Squalene + NADP+ (R02872, EC 2.5.1.21). Catalysed by farnesyl-diphosphate farnesyltransferase: FOXG_06061.
3. Squalene <=> (S)-2,3-Epoxysqualene. Squalene + Oxygen + [Reduced NADPH---hemoprotein reductase] <=> (S)-2,3-Epoxysqualene + [Oxidized NADPH---hemoprotein reductase] + H2O (R02874, EC 1.14.14.17). Catalysed by squalene monooxygenase: FOXG_08495.
4. (S)-2,3-Epoxysqualene <=> Lanosterol (R03199, EC 5.4.99.7). Catalysed by lanosterol synthase: FOXG_07651.
5. Lanosterol <=> 4,4-Dimethyl-5alpha-cholesta-8,14,24-trien-3beta-ol. Lanosterol + 3 [Reduced NADPH---hemoprotein reductase] + 3 Oxygen <=> 4,4-Dimethyl-5alpha-cholesta-8,14,24-trien-3beta-ol + Formate + 3 [Oxidized NADPH---hemoprotein reductase] + 4 H2O (R05640, EC 1.14.14.154). Catalysed by sterol 14alpha-demethylase: FOXG_00394, FOXG_11545, FOXG_13138.
6. 4,4-Dimethyl-5alpha-cholesta-8,14,24-trien-3beta-ol <=> 14-Demethyllanosterol. 14-Demethyllanosterol + NADP+ <=> 4,4-Dimethyl-5alpha-cholesta-8,14,24-trien-3beta-ol + NADPH + H+ (R05639, EC 1.3.1.70). Catalysed by Delta14-sterol reductase: FOXG_02348, FOXG_10757.
7. 14-Demethyllanosterol <=> 4alpha-Methylzymosterol-4-carboxylate. 14-Demethyllanosterol + 6 Ferrocytochrome b5 + 3 Oxygen + 6 H+ <=> 4alpha-Methylzymosterol-4-carboxylate + 6 Ferricytochrome b5 + 4 H2O (R07509, EC 1.14.18.9). Catalysed by methylsterol monooxygenase: FOXG_08223.
8. 4alpha-Methylzymosterol-4-carboxylate <=> 3-Keto-4-methylzymosterol. 4alpha-Methylzymosterol-4-carboxylate + NADP+ <=> 3-Keto-4-methylzymosterol + NADPH + H+ + CO2 (R07494, EC 1.1.1.170). Catalysed by sterol-4alpha-carboxylate 3-dehydrogenase (decarboxylating): FOXG_00186, FOXG_03780, FOXG_18054.
9. 3-Keto-4-methylzymosterol <=> 4alpha-Methylzymosterol. 3-Keto-4-methylzymosterol + NADPH + H+ <=> 4alpha-Methylzymosterol + NADP+ (R07495, EC 1.1.1.270). Catalysed by 3-keto steroid reductase: FOXG_06186.
10. 4alpha-Methylzymosterol <=> 4alpha-Carboxy-5alpha-cholesta-8,24-dien-3beta-ol. 4alpha-Methylzymosterol + 6 Ferrocytochrome b5 + 3 Oxygen + 6 H+ <=> 4alpha-Carboxy-5alpha-cholesta-8,24-dien-3beta-ol + 6 Ferricytochrome b5 + 4 H2O (R12403, EC 1.14.18.9). Catalysed by methylsterol monooxygenase: FOXG_08223.
11. 4alpha-Carboxy-5alpha-cholesta-8,24-dien-3beta-ol <=> Zymosterone. 4alpha-Carboxy-5alpha-cholesta-8,24-dien-3beta-ol + NADP+ <=> Zymosterone + NADPH + H+ + CO2 (R12404, EC 1.1.1.170). Catalysed by sterol-4alpha-carboxylate 3-dehydrogenase (decarboxylating): FOXG_00186, FOXG_03780, FOXG_18054.
12. Zymosterone <=> Zymosterol. Zymosterone + NADPH + H+ <=> Zymosterol + NADP+ (R12405, EC 1.1.1.270). Catalysed by 3-keto steroid reductase: FOXG_06186.
13. Zymosterol <=> 5alpha-Cholest-8-en-3beta-ol. Zymosterol + NADPH + H+ <=> 5alpha-Cholest-8-en-3beta-ol + NADP+ (R07498, EC 1.3.1.72). Catalysed by Delta24-sterol reductase: FOXG_05977, FOXG_07585.
14. 5alpha-Cholest-8-en-3beta-ol <=> Lathosterol. Lathosterol <=> 5alpha-Cholest-8-en-3beta-ol (R03353, EC 5.3.3.5). Catalysed by cholestenol Delta-isomerase: FOXG_09408, FOXG_12873.
15. Lathosterol <=> 7-Dehydrocholesterol. Lathosterol + 2 Ferrocytochrome b5 + Oxygen + 2 H+ <=> 7-Dehydrocholesterol + 2 Ferricytochrome b5 + 2 H2O (R07215, EC 1.14.19.20). Catalysed by Delta7-sterol 5-desaturase: FOXG_09168, FOXG_10530.
16. 7-Dehydrocholesterol <=> Cholesterol. Cholesterol + NAD+ <=> 7-Dehydrocholesterol + NADH + H+ (R01451, EC 1.3.1.21). Catalysed by 7-dehydrocholesterol reductase: FOXG_12967, FOXG_16578. Alternatively: Cholesterol + NADP+ <=> 7-Dehydrocholesterol + NADPH + H+ (R01456, EC 1.3.1.21). Catalysed by 7-dehydrocholesterol reductase: FOXG_12967, FOXG_16578.

Reaction sequence 70 (genes listed for only part of it)
1. trans,trans-Farnesyl diphosphate <=> Presqualene diphosphate. Reaction R00702 (FOXG_06061), as in step 1 of reaction sequence 69.
2. Presqualene diphosphate <=> Squalene. Reaction R02872 (FOXG_06061), as in step 2 of reaction sequence 69.
3. Squalene <=> (S)-2,3-Epoxysqualene. Reaction R02874 (FOXG_08495), as in step 3 of reaction sequence 69.
4. (S)-2,3-Epoxysqualene <=> Lanosterol. Reaction R03199 (FOXG_07651), as in step 4 of reaction sequence 69.
5. Lanosterol <=> 4,4-Dimethyl-5alpha-cholesta-8,14,24-trien-3beta-ol. Reaction R05640 (FOXG_00394, FOXG_11545, FOXG_13138), as in step 5 of reaction sequence 69.
6. 4,4-Dimethyl-5alpha-cholesta-8,14,24-trien-3beta-ol <=> 14-Demethyllanosterol. Reaction R05639 (FOXG_02348, FOXG_10757), as in step 6 of reaction sequence 69.
7. 14-Demethyllanosterol <=> 4alpha-Methylzymosterol-4-carboxylate. Reaction R07509 (FOXG_08223), as in step 7 of reaction sequence 69.
8. 4alpha-Methylzymosterol-4-carboxylate <=> 3-Keto-4-methylzymosterol. Reaction R07494 (FOXG_00186, FOXG_03780, FOXG_18054), as in step 8 of reaction sequence 69.
9. 3-Keto-4-methylzymosterol <=> 4alpha-Methylzymosterol. Reaction R07495 (FOXG_06186), as in step 9 of reaction sequence 69.
10. 4alpha-Methylzymosterol <=> 4alpha-Carboxy-5alpha-cholesta-8,24-dien-3beta-ol. Reaction R12403 (FOXG_08223), as in step 10 of reaction sequence 69.
11. 4alpha-Carboxy-5alpha-cholesta-8,24-dien-3beta-ol <=> Zymosterone. Reaction R12404 (FOXG_00186, FOXG_03780, FOXG_18054), as in step 11 of reaction sequence 69.
12. Zymosterone <=> Zymosterol. Reaction R12405 (FOXG_06186), as in step 12 of reaction sequence 69.
13. Zymosterol <=> Fecosterol. S-Adenosyl-L-methionine + Zymosterol <=> S-Adenosyl-L-homocysteine + Fecosterol (R04427, EC 2.1.1.41). Catalysed by sterol 24-C-methyltransferase: FOXG_08765, FOXG_15629.
14. Fecosterol <=> Episterol. Reaction R07497. No gene is listed for this step.
15. Episterol <=> 5-Dehydroepisterol. Episterol + 2 Ferrocytochrome b5 + Oxygen + 2 H+ <=> 5-Dehydroepisterol + 2 Ferricytochrome b5 + 2 H2O (R07491, EC 1.14.19.20). Catalysed by Delta7-sterol 5-desaturase: FOXG_09168, FOXG_10530.
16. 5-Dehydroepisterol <=> Ergosta-5,7,22,24(28)-tetraen-3beta-ol. 5-Dehydroepisterol + NADPH + H+ + Oxygen <=> Ergosta-5,7,22,24(28)-tetraen-3beta-ol + NADP+ + 2 H2O (R07506, EC 1.14.19.41). Catalysed by sterol 22-desaturase: FOXG_04166, FOXG_09685.
17. Ergosta-5,7,22,24(28)-tetraen-3beta-ol <=> Ergosterol. Ergosterol + NADP+ <=> Ergosta-5,7,22,24(28)-tetraen-3beta-ol + NADPH + H+ (R05641, EC 1.3.1.71). Catalysed by Delta24(24(1))-sterol reductase: FOXG_05355, FOXG_16547.
18. Ergosterol <=> Vitamin D2. Ergosterol + hn <=> Vitamin D2 (R03677). Non-enzymatic.

Reaction sequence 71 (genes listed for only part of it)
1. GTP <=> Formamidopyrimidine nucleoside triphosphate. GTP + H2O <=> Formamidopyrimidine nucleoside triphosphate (R00428, EC 3.5.4.16). Catalysed by GTP cyclohydrolase IA: FOXG_07050, FOXG_07540.
2. Formamidopyrimidine nucleoside triphosphate <=> 2,5-Diaminopyrimidine nucleoside triphosphate. Formamidopyrimidine nucleoside triphosphate + H2O <=> 2,5-Diaminopyrimidine nucleoside triphosphate + Formate (R05046, EC 3.5.4.16). Catalysed by GTP cyclohydrolase IA: FOXG_07050, FOXG_07540.
3. 2,5-Diaminopyrimidine nucleoside triphosphate <=> 2,5-Diamino-6-(5'-triphosphoryl-3',4'-trihydroxy-2'-oxopentyl)-amino-4-oxopyrimidine (R05048, EC 3.5.4.16). Catalysed by GTP cyclohydrolase IA: FOXG_07050, FOXG_07540.
4. 2,5-Diamino-6-(5'-triphosphoryl-3',4'-trihydroxy-2'-oxopentyl)-amino-4-oxopyrimidine <=> 7,8-Dihydroneopterin 3'-triphosphate. 7,8-Dihydroneopterin 3'-triphosphate + H2O <=> 2,5-Diamino-6-(5'-triphosphoryl-3',4'-trihydroxy-2'-oxopentyl)-amino-4-oxopyrimidine (R04639, EC 3.5.4.16). Catalysed by GTP cyclohydrolase IA: FOXG_07050, FOXG_07540.
5. 7,8-Dihydroneopterin 3'-triphosphate <=> Dihydroneopterin phosphate. Reaction R04638. No gene is listed for this step.
6. Dihydroneopterin phosphate <=> 7,8-Dihydroneopterin. Reaction R04621. No gene is listed for this step.
* Alternative to steps 5-6: 7,8-Dihydroneopterin 3'-triphosphate <=> 7,8-Dihydroneopterin. 7,8-Dihydroneopterin 3'-triphosphate + 3 H2O <=> 7,8-Dihydroneopterin + 3 Orthophosphate (R04620, EC 3.1.3.1). Catalysed by alkaline phosphatase: FOXG_11482; alkaline phosphatase D: FOXG_02340, FOXG_07825, FOXG_13359.
7. 7,8-Dihydroneopterin <=> 6-(Hydroxymethyl)-7,8-dihydropterin. Reaction R03504. No gene is listed for this step.
8. 6-(Hydroxymethyl)-7,8-dihydropterin <=> 6-Hydroxymethyl-7,8-dihydropterin diphosphate. ATP + 6-(Hydroxymethyl)-7,8-dihydropterin <=> AMP + 6-Hydroxymethyl-7,8-dihydropterin diphosphate (R03503, EC 2.7.6.3). Catalysed by 2-amino-4-hydroxy-6-hydroxymethyldihydropteridine diphosphokinase / dihydropteroate synthase: FOXG_08357.
9. From the product of step 7: 6-(Hydroxymethyl)-7,8-dihydropterin <=> Dihydropteroate. 6-(Hydroxymethyl)-7,8-dihydropterin + 4-Aminobenzoate <=> Dihydropteroate + H2O (R03066, EC 2.5.1.15). Catalysed by 2-amino-4-hydroxy-6-hydroxymethyldihydropteridine diphosphokinase / dihydropteroate synthase: FOXG_08357.
10. From the product of step 8: 6-Hydroxymethyl-7,8-dihydropterin diphosphate <=> Dihydropteroate. 6-Hydroxymethyl-7,8-dihydropterin diphosphate + 4-Aminobenzoate <=> Diphosphate + Dihydropteroate (R03067, EC 2.5.1.15). Catalysed by 2-amino-4-hydroxy-6-hydroxymethyldihydropteridine diphosphokinase / dihydropteroate synthase: FOXG_08357.
11. Dihydropteroate <=> Dihydrofolate. ATP + Dihydropteroate + L-Glutamate <=> ADP + Orthophosphate + Dihydrofolate (R02237, EC 6.3.2.12, 6.3.2.17). Catalysed by folylpolyglutamate synthase: FOXG_01008, FOXG_01009; dihydrofolate synthase: FOXG_05023.
12. Dihydrofolate <=> Tetrahydrofolate. Tetrahydrofolate + NAD+ <=> Dihydrofolate + NADH + H+ (R00936, EC 1.5.1.3). Catalysed by dihydrofolate reductase: FOXG_02192. Alternatively: Tetrahydrofolate + NADP+ <=> Dihydrofolate + NADPH + H+ (R00939, EC 1.5.1.3). Catalysed by dihydrofolate reductase: FOXG_02192.

Reaction sequence 72 (genes listed for only part of it)
1. beta-D-Glucose 6-phosphate <=> D-Glucono-1,5-lactone 6-phosphate. Reaction R02736 (FOXG_00106), as in step 1 of reaction sequence 29. Alternatively: Reaction R10907 (FOXG_00106), as in step 1 of reaction sequence 29.
2. D-Glucono-1,5-lactone 6-phosphate <=> 6-Phospho-D-gluconate. Reaction R02035 (FOXG_01777), as in step 2 of reaction sequence 29.
3. 6-Phospho-D-gluconate <=> D-Ribulose 5-phosphate. Reaction R01528 (FOXG_00279, FOXG_08832, FOXG_11985), as in step 3 of reaction sequence 29. Alternatively: Reaction R10221 (FOXG_00279, FOXG_08832, FOXG_11985), as in step 3 of reaction sequence 29.
4. D-Ribulose 5-phosphate <=> D-Xylulose 5-phosphate. Reaction R01529. No gene is listed for this step.
5. From the product of step 3: D-Ribulose 5-phosphate <=> D-Ribose 5-phosphate. D-Ribose 5-phosphate <=> D-Ribulose 5-phosphate (R01056, EC 5.3.1.6). Catalysed by ribose 5-phosphate isomerase A: FOXG_10440; ribose 5-phosphate isomerase B: FOXG_04500.
6. D-Ribose 5-phosphate + D-Xylulose 5-phosphate <=> Sedoheptulose 7-phosphate + D-Glyceraldehyde 3-phosphate. Sedoheptulose 7-phosphate + D-Glyceraldehyde 3-phosphate <=> D-Ribose 5-phosphate + D-Xylulose 5-phosphate (R01641, EC 2.2.1.1). Catalysed by transketolase: FOXG_05349.
7. Sedoheptulose 7-phosphate + D-Glyceraldehyde 3-phosphate <=> D-Erythrose 4-phosphate + D-Fructose 6-phosphate (R08575, EC 2.2.1.2). Catalysed by transaldolase: FOXG_03074, FOXG_03961, FOXG_09797, FOXG_10152.
8. D-Erythrose 4-phosphate + D-Xylulose 5-phosphate <=> D-Fructose 6-phosphate + D-Glyceraldehyde 3-phosphate. D-Fructose 6-phosphate + D-Glyceraldehyde 3-phosphate <=> D-Erythrose 4-phosphate + D-Xylulose 5-phosphate (R01067, EC 2.2.1.1). Catalysed by transketolase: FOXG_05349.
9. D-Fructose 6-phosphate <=> alpha-D-Glucose 6-phosphate. Reaction R13199 (FOXG_07520), as in step 2 of reaction sequence 9.
10. alpha-D-Glucose 6-phosphate <=> beta-D-Glucose 6-phosphate (R02739, EC 5.1.3.15, 5.3.1.9). Catalysed by glucose-6-phosphate 1-epimerase: FOXG_11203; glucose-6-phosphate isomerase: FOXG_07520.

Reaction sequence 73 (genes listed for only part of it)
1. CO2 + D-Ribulose 1,5-bisphosphate <=> 3-Phospho-D-glycerate. Reaction R00024. No gene is listed for this step.
2. 3-Phospho-D-glycerate <=> 3-Phospho-D-glyceroyl phosphate. Reaction R01512 (FOXG_11669), as in step 7 of reaction sequence 9.
3. 3-Phospho-D-glyceroyl phosphate <=> D-Glyceraldehyde 3-phosphate. Reaction R01061 (FOXG_08006), as in step 6 of reaction sequence 9.
4. D-Glyceraldehyde 3-phosphate <=> Glycerone phosphate. Reaction R01015 (FOXG_02233), as in step 5 of reaction sequence 9.
5. D-Glyceraldehyde 3-phosphate + Glycerone phosphate <=> D-Fructose 1,6-bisphosphate. Reaction R01068 (FOXG_04326, FOXG_04499, FOXG_10275, FOXG_11938), as in step 4 of reaction sequence 9.
6. D-Fructose 1,6-bisphosphate <=> D-Fructose 6-phosphate. Reaction R00762 (FOXG_05961), as in step 8 of reaction sequence 13.
7. D-Fructose 6-phosphate + D-Glyceraldehyde 3-phosphate <=> D-Erythrose 4-phosphate + D-Xylulose 5-phosphate. Reaction R01067 (FOXG_05349), as in step 8 of reaction sequence 72.
8. D-Erythrose 4-phosphate + Glycerone phosphate <=> Sedoheptulose 1,7-bisphosphate. Sedoheptulose 1,7-bisphosphate <=> Glycerone phosphate + D-Erythrose 4-phosphate (R01829, EC 4.1.2.13). Catalysed by fructose-bisphosphate aldolase, class II: FOXG_04326, FOXG_04499, FOXG_10275, FOXG_11938.
9. From the product of step 7: D-Erythrose 4-phosphate + D-Fructose 6-phosphate <=> Sedoheptulose 7-phosphate + D-Glyceraldehyde 3-phosphate. Reaction R08575 (FOXG_03074, FOXG_03961, FOXG_09797, FOXG_10152), as in step 7 of reaction sequence 72.
10. From the product of step 8: Sedoheptulose 1,7-bisphosphate <=> Sedoheptulose 7-phosphate. Sedoheptulose 1,7-bisphosphate + H2O <=> Sedoheptulose 7-phosphate + Orthophosphate (R01845, EC 3.1.3.37). Catalysed by sedoheptulose-bisphosphatase: FOXG_12310.
11. Sedoheptulose 7-phosphate + D-Glyceraldehyde 3-phosphate <=> D-Ribose 5-phosphate + D-Xylulose 5-phosphate. Reaction R01641 (FOXG_05349), as in step 6 of reaction sequence 72.
12. D-Ribose 5-phosphate <=> D-Ribulose 5-phosphate. Reaction R01056 (FOXG_10440, FOXG_04500), as in step 5 of reaction sequence 72.
13. From the product of step 11: D-Xylulose 5-phosphate <=> D-Ribulose 5-phosphate. Reaction R01529. No gene is listed for this step.
14. D-Ribulose 5-phosphate <=> D-Ribulose 1,5-bisphosphate. Reaction R01523. No gene is listed for this step.

Reaction sequence 74 (genes listed for only part of it)
1. L-Glutamate <=> L-Glutamyl-tRNA(Glu). tRNA(Glu) + L-Glutamate + ATP <=> L-Glutamyl-tRNA(Glu) + Diphosphate + AMP (R05578, EC 6.1.1.17). Catalysed by glutamyl-tRNA synthetase: FOXG_11515, FOXG_13642.
2. L-Glutamyl-tRNA(Glu) <=> (S)-4-Amino-5-oxopentanoate. Reaction R04109. No gene is listed for this step.
3. (S)-4-Amino-5-oxopentanoate <=> 5-Aminolevulinate. 5-Aminolevulinate <=> (S)-4-Amino-5-oxopentanoate (R02272, EC 5.4.3.8). Catalysed by glutamate-1-semialdehyde 2,1-aminomutase: FOXG_00203, FOXG_00658, FOXG_17214.
4. 5-Aminolevulinate <=> Porphobilinogen. Reaction R00036 (FOXG_05445), as in step 2 of reaction sequence 14.
5. Porphobilinogen <=> Hydroxymethylbilane. Reaction R00084 (FOXG_09030), as in step 3 of reaction sequence 14.
6. Hydroxymethylbilane <=> Uroporphyrinogen III. Reaction R03165 (FOXG_08142), as in step 4 of reaction sequence 14.
7. Uroporphyrinogen III <=> Coproporphyrinogen III. Reaction R03197 (FOXG_17784), as in step 5 of reaction sequence 14.
8. Coproporphyrinogen III <=> Protoporphyrinogen IX. Reaction R03220 (FOXG_12664), as in step 6 of reaction sequence 14.
9. Protoporphyrinogen IX <=> Protoporphyrin. Reaction R03222 (FOXG_00104), as in step 7 of reaction sequence 14.
10. Protoporphyrin <=> Heme. Reaction R00310 (FOXG_06385), as in step 8 of reaction sequence 14.

Reaction sequence 75 (genes listed for only part of it)
1. D-Ribulose 1,5-bisphosphate <=> 2-Phosphoglycolate + 3-Phospho-D-glycerate. Reaction R03140. No gene is listed for this step.
2. 2-Phosphoglycolate <=> Glycolate. 2-Phosphoglycolate + H2O <=> Glycolate + Orthophosphate (R01334, EC 3.1.3.18). Catalysed by phosphoglycolate phosphatase: FOXG_16855.
3. Glycolate + Oxygen <=> Glyoxylate + Hydrogen peroxide (R00475, EC 1.1.3.15). Catalysed by (S)-2-hydroxy-acid oxidase: FOXG_15238, FOXG_17240.
4. Hydrogen peroxide => Oxygen. 2 Hydrogen peroxide <=> Oxygen + 2 H2O (R00009, EC 1.11.1.6). Catalysed by catalase: FOXG_02357, FOXG_02405, FOXG_03915, FOXG_04808, FOXG_08697, FOXG_15294, FOXG_16836.
5. From the product of step 3: Glyoxylate + L-Glutamate <=> 2-Oxoglutarate + Glycine. Glycine + 2-Oxoglutarate <=> Glyoxylate + L-Glutamate (R00372, EC 2.6.1.44). Catalysed by alanine-glyoxylate transaminase / serine-glyoxylate transaminase / serine-pyruvate transaminase: FOXG_12829.
* Alternative to step 5: Glyoxylate <=> Glycine. L-Alanine + Glyoxylate <=> Pyruvate + Glycine (R00369, EC 2.6.1.44). Catalysed by alanine-glyoxylate transaminase / serine-glyoxylate transaminase / serine-pyruvate transaminase: FOXG_12829.
6. Glycine <=> L-Serine. Reaction R00945 (FOXG_03471, FOXG_05554, FOXG_08042), as in step 1 of reaction sequence 28.
7. L-Serine + Glyoxylate <=> Hydroxypyruvate + Glycine (R00588, EC 2.6.1.45). Catalysed by alanine-glyoxylate transaminase / serine-glyoxylate transaminase / serine-pyruvate transaminase: FOXG_12829.
8. Hydroxypyruvate <=> D-Glycerate. D-Glycerate + NAD+ <=> Hydroxypyruvate + NADH + H+ (R01388, EC 1.1.1.26). Catalysed by glyoxylate reductase: FOXG_07482, FOXG_09272.
9. D-Glycerate <=> 3-Phospho-D-glycerate. ATP + D-Glycerate <=> ADP + 3-Phospho-D-glycerate (R01514, EC 2.7.1.31). Catalysed by D-glycerate 3-kinase: FOXG_05881, FOXG_06346.
10. From the product of step 7: Glycine <=> Ammonia. Reaction R01221 (FOXG_03469, FOXG_08155, FOXG_00240), as in step 4 of reaction sequence 39.

Reaction sequence 76 (genes listed for only part of it)
1. AMP <=> IMP. AMP + H2O <=> IMP + Ammonia (R00181, EC 3.5.4.6). Catalysed by AMP deaminase: FOXG_00003.
2. IMP <=> Inosine. IMP + H2O <=> Inosine + Orthophosphate (R01126, EC 3.1.3.5, 3.1.3.99, 3.1.3.-). Catalysed by 5'/3'-nucleotidase: FOXG_21887; IMP and pyridine-specific 5'-nucleotidase: FOXG_03639.
3. From the substrate of step 1: AMP <=> Adenosine. AMP + H2O <=> Adenosine + Orthophosphate (R00183, EC 3.1.3.5). Catalysed by 5'/3'-nucleotidase: FOXG_21887.
4. Adenosine <=> Inosine. Adenosine + H2O <=> Inosine + Ammonia (R01560, EC 3.5.4.4). Catalysed by adenosine deaminase: FOXG_10730; adenosine deaminase CECR1: FOXG_05198, FOXG_08182, FOXG_20408.
5. Inosine <=> Hypoxanthine. Reaction R01863. No gene is listed for this step.
6. Hypoxanthine <=> Xanthine. Hypoxanthine + NAD+ + H2O <=> Xanthine + NADH + H+ (R01768, EC 1.17.1.4). Catalysed by xanthine dehydrogenase/oxidase: FOXG_11147, FOXG_15354. Alternatively: Hypoxanthine + Oxygen + H2O <=> Xanthine + Hydrogen peroxide (R01769, EC 1.17.3.2). Catalysed by xanthine dehydrogenase/oxidase: FOXG_11147, FOXG_15354.
7. Xanthine <=> Urate. Xanthine + NAD+ + H2O <=> Urate + NADH + H+ (R02103, EC 1.17.1.4). Catalysed by xanthine dehydrogenase/oxidase: FOXG_11147, FOXG_15354. Alternatively: Xanthine + H2O + Oxygen <=> Urate + Hydrogen peroxide (R02107, EC 1.17.3.2). Catalysed by xanthine dehydrogenase/oxidase: FOXG_11147, FOXG_15354.

Reaction sequence 77
1. L-Glutamine <=> Carbamoyl phosphate. 2 ATP + L-Glutamine + HCO3- + H2O <=> 2 ADP + Orthophosphate + L-Glutamate + Carbamoyl phosphate (R00575, EC 6.3.5.5). Catalysed by carbamoyl-phosphate synthase large subunit: FOXG_00172; carbamoyl-phosphate synthase small subunit: FOXG_06251; carbamoyl-phosphate synthase / aspartate carbamoyltransferase: FOXG_06351.
2. Carbamoyl phosphate <=> N-Carbamoyl-L-aspartate. Carbamoyl phosphate + L-Aspartate <=> Orthophosphate + N-Carbamoyl-L-aspartate (R01397, EC 2.1.3.2). Catalysed by carbamoyl-phosphate synthase / aspartate carbamoyltransferase: FOXG_06351.
3. N-Carbamoyl-L-aspartate <=> (S)-Dihydroorotate. (S)-Dihydroorotate + H2O <=> N-Carbamoyl-L-aspartate (R01993, EC 3.5.2.3). Catalysed by dihydroorotase: FOXG_06279.
4. (S)-Dihydroorotate <=> Orotate. (S)-Dihydroorotate + Fumarate <=> Orotate + Succinate (R01867, EC 1.3.98.1). Catalysed by dihydroorotate dehydrogenase (fumarate): FOXG_16831. Alternatively: (S)-Dihydroorotate + Quinone <=> Orotate + Hydroquinone (R01868, EC 1.3.5.2). Catalysed by dihydroorotate dehydrogenase: FOXG_08390.
5. Orotate + 5-Phospho-alpha-D-ribose 1-diphosphate <=> Orotidine 5'-phosphate. Orotidine 5'-phosphate + Diphosphate <=> Orotate + 5-Phospho-alpha-D-ribose 1-diphosphate (R01870, EC 2.4.2.10). Catalysed by orotate phosphoribosyltransferase: FOXG_08546; uridine monophosphate synthetase: FOXG_07905.
6. Orotidine 5'-phosphate <=> UMP. Orotidine 5'-phosphate <=> UMP + CO2 (R00965, EC 4.1.1.23). Catalysed by uridine monophosphate synthetase: FOXG_07905.

Reaction sequence 78 (genes listed for only part of it)
1. L-Methionine <=> S-Adenosyl-L-methionine. Reaction R00177 (FOXG_00630), as in step 1 of reaction sequence 35.
2. S-Adenosyl-L-methionine <=> S-Adenosylmethioninamine. S-Adenosyl-L-methionine + H+ <=> S-Adenosylmethioninamine + CO2 (R00178, EC 4.1.1.50). Catalysed by S-adenosylmethionine decarboxylase: FOXG_08982.
3. S-Adenosylmethioninamine <=> 5'-Methylthioadenosine. S-Adenosylmethioninamine + Putrescine <=> 5'-Methylthioadenosine + Spermidine (R01920, EC 2.5.1.16). Catalysed by spermidine synthase: FOXG_18989.
4. 5'-Methylthioadenosine <=> 5-Methylthio-D-ribose. Reaction R01401. No gene is listed for this step.
5. 5-Methylthio-D-ribose <=> S-Methyl-5-thio-D-ribose 1-phosphate. Reaction R04143. No gene is listed for this step.
* Alternative to steps 4-5: 5'-Methylthioadenosine <=> S-Methyl-5-thio-D-ribose 1-phosphate. 5'-Methylthioadenosine + Orthophosphate <=> Adenine + S-Methyl-5-thio-D-ribose 1-phosphate (R01402, EC 2.4.2.28). Catalysed by 5'-methylthioadenosine phosphorylase: FOXG_03256.
6. S-Methyl-5-thio-D-ribose 1-phosphate <=> S-Methyl-5-thio-D-ribulose 1-phosphate (R04420, EC 5.3.1.23). Catalysed by methylthioribose-1-phosphate isomerase: FOXG_08645.
7. S-Methyl-5-thio-D-ribulose 1-phosphate <=> 2,3-Diketo-5-methylthiopentyl-1-phosphate. S-Methyl-5-thio-D-ribulose 1-phosphate <=> 2,3-Diketo-5-methylthiopentyl-1-phosphate + H2O (R07392, EC 4.2.1.109). Catalysed by methylthioribulose-1-phosphate dehydratase: FOXG_00563.
8. 2,3-Diketo-5-methylthiopentyl-1-phosphate <=> 2-Hydroxy-3-keto-5-methylthiopentenyl-1-phosphate. Reaction R07393. No gene is listed for this step.
9. 2-Hydroxy-3-keto-5-methylthiopentenyl-1-phosphate <=> 1,2-Dihydroxy-5-(methylthio)pent-1-en-3-one. Reaction R07394. No gene is listed for this step.

This pathway is Metabolic pathways - Fusarium oxysporum.
KEGG pathway fox01100
